AGORA2 Helicobacter pylori HP250AFii: Glycolysis/gluconeogenesis
Organism: Helicobacter pylori HP250AFii
22 reactions and 21 genes.
Reactions are grouped by the subsystem they have in other AGORA2 strains.

- Ethanol + NAD+ <-> Acetaldehyde + H+ + NADH in the cytoplasm. alcohol dehydrogenase (ethanol) (EC 1.1.1.1, 1.1.1.71), encoded by HMPREF1438_RS05960 or HMPREF1438_RS07570 or WP_025448456.1 or WP_025448456.1 or HMPREF1438_RS07570 or HMPREF1438_RS05960.
- Acetaldehyde + H2O + NAD+ -> Acetate + 2 H+ + NADH in the cytoplasm. Aldehyde Dehydrogenase (Acetaldehyde, NAD) (EC 1.2.1.3, 1.2.1.5), encoded by WP_001950236.1.
- D-Glycerate 2-phosphate <-> H2O + Phosphoenolpyruvate in the cytoplasm. Enolase (EC 4.2.1.11), encoded by 1159066.3.408_3.peg.
- D-Fructose 1,6-bisphosphate <-> Dihydroxyacetone phosphate + Glyceraldehyde 3-phosphate in the cytoplasm. Fructose-Bisphosphate Aldolase (EC 4.1.2.13), encoded by 1159066.3.430_5.peg.
- Dihydroxyacetone phosphate <-> Glyceraldehyde 3-phosphate in the cytoplasm. Triose-Phosphate Isomerase (EC 5.3.1.1), encoded by 1159066.3.447_45.peg.
- Glyceraldehyde 3-phosphate + NAD+ + phosphate <-> 3-Phospho-D-glyceroyl phosphate + H+ + NADH in the cytoplasm. Glyceraldehyde-3-Phosphate Dehydrogenase (EC 1.2.1.12, 1.2.1.59), encoded by 1159066.3.1130_11.peg or 1159066.3.1290_11.peg.
- 3-Phospho-D-glyceroyl phosphate <-> 2,3-bisphosphonato-D-glycerate(5-) + H+ in the cytoplasm. Diphosphoglyceromutase (EC 5.4.2.4), encoded by HMPREF1438_RS06825.
- 3-Phospho-D-glycerate + ATP <-> 3-Phospho-D-glyceroyl phosphate + ADP in the cytoplasm. Phosphoglycerate Kinase (EC 2.7.2.3), encoded by 1159066.3.1289_30.peg.
- D-Fructose 1,6-bisphosphate + H2O -> D-Fructose 6-phosphate + phosphate in the cytoplasm. Fructose-Bisphosphatase (EC 3.1.3.11), encoded by 1159066.3.663_8.peg.
- beta-D-glucose 6-phosphate <-> D-Fructose 6-phosphate in the cytoplasm. beta-D-Glucose 6-phosphate ketol-isomerase (EC 5.3.1.9), encoded by WP_001949664.1 or HMPREF1438_RS03385.
- D-Glucose 6-phosphate <-> D-Fructose 6-phosphate in the cytoplasm. Glucose-6-Phosphate Isomerase (EC 5.3.1.9), encoded by 1159066.3.129_27.peg.
- ATP + D-glucose -> ADP + D-Glucose 6-phosphate + H+ in the cytoplasm. Hexokinase (D-Glucose:ATP) (EC 2.7.1.1, 2.7.1.2), encoded by WP_001126913.1 or HMPREF1438_RS05965.
- D-Glucose 6-phosphate <-> beta-D-glucose 6-phosphate in the cytoplasm. alpha-D-Glucose 6-phosphate ketol-isomerase (EC 5.3.1.9), encoded by HMPREF1438_RS03385 or WP_001949664.1.
- D-Glucose 1-phosphate <-> D-Glucose 6-phosphate in the cytoplasm. Phosphoglucomutase (EC 5.4.2.2, 5.4.2.5, 5.4.2.8), encoded by HMPREF1438_RS06825.
- ATP + beta D-glucose -> ADP + beta-D-glucose 6-phosphate + H+ in the cytoplasm. ATPD-glucose 6-phosphotransferase (EC 2.7.1.1), encoded by WP_001126913.1 or HMPREF1438_RS05965.
- ATP + D-Tagatose 6-phosphate -> ADP + H+ + D-Tagatose 1,6-biphosphate in the cytoplasm. Phosphofructokinase (EC 2.7.1.11), encoded by WP_001950155.1.
- D-Glycerate 2-phosphate <-> 3-Phospho-D-glycerate in the cytoplasm. Phosphoglycerate Mutase (EC 5.4.2.1, 5.4.2.11, 5.4.2.12), encoded by 1159066.3.195_34.peg.
- ATP + H2O + Pyruvate -> AMP + 2 H+ + Phosphoenolpyruvate + phosphate in the cytoplasm. phosphoenolpyruvate synthase (EC 2.7.9.2), encoded by WP_001949717.1 or HMPREF1438_RS06140.
- D-Glyceraldehyde + H2O + NAD+ <-> D-glycerate + 2 H+ + NADH in the cytoplasm. D-Glyceraldehyde:NAD+ Oxidoreductase Ec:1.2.1.3, encoded by WP_001950236.1.
- H+ + lipoamide + Pyruvate -> S-Acetyldihydrolipoamide + CO2 in the cytoplasm. pyruvate dehydrogenase (lipoamide) (EC 1.2.4.1), no gene assigned.
- S-Acetyldihydrolipoamide + CoA <-> Acetyl-CoA + dihydrolipoamide in the cytoplasm. pyruvate dehydrogenase (dihydrolipoamide) reversible (EC 2.3.1.12), no gene assigned.
- dihydrolipoamide + NAD+ -> H+ + lipoamide + NADH in the cytoplasm. pyruvate dehydrogenase (dihydrolipoamide dehydrogenase) (EC 1.8.1.4), no gene assigned.